Alanine, aspartate and glutamate metabolism in an organism or community that the file does not name
Subsystem of Tepidimicrobiaceae_MAG_08__testmultiplegenomes_RAST_fbamodel_SEED_model (TheMEMOLab/SalmonMicrobialGenomeAtlas_SMGA), a genome-scale metabolic model of an organism or community that the file does not name. It holds 9 reactions and 12 genes.
The model file names no subsystems; reactions are grouped by the subsystem or pathway that their identifiers have in BiGG, VMH, KEGG or MetaCyc, so a group may be only a fragment of its pathway.

reaction | equation | compartment | EC | gene rule | PMID
Carbon dioxide ammonia ligase ADP forming carbamate phosphorylating | H2O + 2 ATP + CO2 + NH3 => 2 ADP + Phosphate + 3 H+ + Carbamoylphosphate | cytosol_0 | 6.3.4.16, 6.3.4.16- | Tepidimicrobiaceae_MAG_08__testmultiplegenomes.RAST.CDS.1468 | -
L-Alanine:2-oxoglutarate aminotransferase | 2-Oxoglutarate + L-Alanine <=> Pyruvate + L-Glutamate | cytosol_0 | 2.6.1.2 | Tepidimicrobiaceae_MAG_08__testmultiplegenomes.RAST.CDS.1819 | -
L glutamine D fructose 6 phosphate isomerase deaminating | L-Glutamine + D-fructose-6-phosphate <=> L-Glutamate + D-Glucosamine phosphate | cytosol_0 | 2.6.1.16 | Tepidimicrobiaceae_MAG_08__testmultiplegenomes.RAST.CDS.266 | -
L-Glutamate:NAD+ oxidoreductase (deaminating) | H2O + NAD + L-Glutamate <=> NADH + NH3 + 2-Oxoglutarate + H+ | cytosol_0 | 1.4.1.2, 1.4.1.3, 1.4.1.4 | Tepidimicrobiaceae_MAG_08__testmultiplegenomes.RAST.CDS.622 | -
L-Aspartate:2-oxoglutarate aminotransferase | 2-Oxoglutarate + L-Aspartate <=> L-Glutamate + Oxaloacetate | cytosol_0 | 2.6.1.1 | Tepidimicrobiaceae_MAG_08__testmultiplegenomes.RAST.CDS.624 or Tepidimicrobiaceae_MAG_08__testmultiplegenomes.RAST.CDS.1191 or (Tepidimicrobiaceae_MAG_08__testmultiplegenomes.RAST.CDS.1182 or Tepidimicrobiaceae_MAG_08__testmultiplegenomes.RAST.CDS.1520) | -
L-Glutamate:ammonia ligase (ADP-forming) | ATP + NH3 + L-Glutamate => ADP + Phosphate + L-Glutamine + H+ | cytosol_0 | 6.3.1.2 | Tepidimicrobiaceae_MAG_08__testmultiplegenomes.RAST.CDS.1227 | -
L-Aspartate:ammonia ligase (AMP-forming) | ATP + NH3 + L-Aspartate => PPi + AMP + 2 H+ + L-Asparagine | cytosol_0 | 6.3.1.1, 6.3.5.4 | Tepidimicrobiaceae_MAG_08__testmultiplegenomes.RAST.CDS.1934 | -
L-Asparagine amidohydrolase | H2O + L-Asparagine => NH3 + L-Aspartate | cytosol_0 | 3.5.1.1, 3.5.1.38 | Tepidimicrobiaceae_MAG_08__testmultiplegenomes.RAST.CDS.1653 | -
aspartate racemase | L-Aspartate <=> D-Aspartate | cytosol_0 | 5.1.1.13 | Tepidimicrobiaceae_MAG_08__testmultiplegenomes.RAST.CDS.1256 | -